SRR9220216.asm1 (Gibbons-Lab/2021_microbiome_course_data): Methionine Metabolism
Organism: an organism or community that the file does not name
32 reactions and 30 genes.
The model file names no subsystems; reactions are grouped by the subsystem or pathway that their identifiers have in BiGG, VMH, KEGG or MetaCyc, so a group may be only a fragment of its pathway.

reaction | equation | compartment | EC | gene rule | PMID
Acireductone dioxygenase | 1,2-Dihydroxy-5-(methylthio)pent-1-en-3-one + O2 -> 4-Methylthio-2-oxobutanoate + Formate + H+ | cytosol | 1.13.11.54 | - | -
Methionine transaminase | 4-Methylthio-2-oxobutanoate + L-Glutamate <-> 2-Oxoglutarate + H+ + L-Methionine | cytosol | 2.6.1.5, 2.6.1.57 | k141_178_27 or k141_85_19 | -
Methionine adenosyltransferase | ATP + H2O + L-Methionine -> S-Adenosyl-L-methionine + Phosphate + Diphosphate | cytosol | 2.5.1.6 | k141_124_21 or k141_12_15 or (k141_124_21 and k141_189_52) or (k141_12_15 and k141_189_52) | -
Cytosine 5 methyltransferase | S-Adenosyl-L-methionine + Cytosine <-> 5-Methylcytosine + S-Adenosyl-L-homocysteine + H+ | cytosol | 2.1.1.37 | k141_149_64 | -
S-adenosylhomocysteine nucleosidase | S-Adenosyl-L-homocysteine + H2O -> Adenine + S-Ribosyl-L-homocysteine | cytosol | 3.2.2.9 | k141_28_26 or k141_28_27 | -
S-ribosylhomocysteine cleavage enzyme | S-Ribosyl-L-homocysteine -> 4,5-dihydroxy-2,3-pentanedione + L-Homocysteine | cytosol | 4.4.1.21 | k141_71_31 | -
Autoinducer-2 kinase | ATP + 4,5-dihydroxy-2,3-pentanedione -> ADP + (4S)-4-hydroxy-5-phosphonooxypentane-2,3-dione + H+ | cytosol | - | k141_243_25 | -
Phospho-AI-2 isomerase | (4S)-4-hydroxy-5-phosphonooxypentane-2,3-dione -> 3-hydroxy-5-phosphonooxypentane-2,4-dione | cytosol | - | k141_113_9 | -
3-hydroxy-2,4-pentadione 5-phosphate thiolase | CoA + 3-hydroxy-5-phosphonooxypentane-2,4-dione -> Acetyl-CoA + Dihydroxyacetone phosphate | cytosol | - | k141_113_8 | -
Homoserine O trans acetylase | Acetyl-CoA + L-Homoserine -> O Acetyl L homoserine + CoA | cytosol | 2.3.1.31 | k141_120_20 or k141_67_15 | -
O acetylhomoserine  thiol  lyase | O Acetyl L homoserine + Methanethiol -> Acetate + H+ + L-Methionine | cytosol | 2.5.1.49 | k141_259_12 | -
Metb1 (rev) | O Acetyl L homoserine + L-Cysteine <-> Acetate + L-Cystathionine + H+ | cytosol | 2.5.1.48 | k141_122_119 or k141_9_43 | -
Cystathionine g lyase | L-Cystathionine + H2O -> 2-Oxobutanoate + L-Cysteine + Ammonium | cytosol | 4.4.1.1 | k141_120_20 or k141_9_43 | -
O-succinylhomoserine lyase (L-cysteine) | L-Cysteine + O-Succinyl-L-homoserine -> L-Cystathionine + H+ + Succinate | cytosol | 2.5.1.48 | k141_122_119 or k141_9_43 | -
Cystathionine b-lyase | L-Cystathionine + H2O -> L-Homocysteine + Ammonium + Pyruvate | cytosol | 4.4.1.8 | k141_120_20 or k141_122_119 or k141_240_75 or k141_271_60 or k141_9_43 | -
Adenosylhomocysteinase | S-Adenosyl-L-homocysteine + H2O <-> Adenosine + L-Homocysteine | cytosol | 3.3.1.1 | k141_28_26 | -
Cystathionine beta synthase | L-Homocysteine + L-Serine -> L-Cystathionine + H2O | cytosol | 4.2.1.22 | k141_259_12 | -
Homocysteine S-methyltransferase | S-Adenosyl-L-methionine + L-Homocysteine -> S-Adenosyl-L-homocysteine + H+ + L-Methionine | cytosol | 2.1.1.10 | k141_283_30 or k141_67_10 | -
Methionine g lyase | H2O + L-Methionine -> 2-Oxobutanoate + Methanethiol + Ammonium | cytosol | 4.4.1.11 | k141_122_119 or k141_9_43 | -
MS_1 | L-Homocysteine + 5 Methyltetrahydropteroyltri L glutamate C25H36N8O12 <-> Tetrahydropteroyltri L glutamate C24H34N8O12 + L-Methionine | cytosol | - | k141_277_32 | -
Homocysteine Methyltransferase | L-Homocysteine + S-Methyl-L-methionine -> H+ + 2 L-Methionine | cytosol | 2.1.1.10 | - | -
Methionine synthase | 5-Methyltetrahydrofolate + L-Homocysteine -> H+ + L-Methionine + 5,6,7,8-Tetrahydrofolate | cytosol | 2.1.1.13 | k141_67_10 or k141_88_61 or (k141_67_10 and k141_88_61) | -
5 methyltetrahydropteroyltriglutamate homocysteine S methyltransferase | L-Homocysteine + 5 Methyltetrahydropteroyltri L glutamate C25H36N8O12 -> Tetrahydropteroyltri L glutamate C24H34N8O12 + L-Methionine | cytosol | 2.1.1.14 | k141_88_61 | -
O succinylhomoserine lyase  H2S | Hydrogen sulfide + O-Succinyl-L-homoserine <-> L-Homocysteine + Succinate + H+ | cytosol | 2.5.1.-, 2.5.1.48 | k141_122_119 or k141_9_43 | -
O-succinylhomoserine lyase (H2S) | Hydrogen sulfide + O-Succinyl-L-homoserine <-> H+ + L-Homocysteine + Succinate | cytosol | 2.5.1.-, 2.5.1.48 | k141_120_20 or k141_122_119 or k141_9_43 | -
O acetylhomoserine  thiol  lyase | O Acetyl L homoserine + Hydrogen sulfide -> Acetate + H+ + L-Homocysteine | cytosol | 2.5.1.49 | k141_120_20 or k141_9_43 | -
4,5-dihydroxy-2,3-pentanedione cyclization (spontaneous) | 4,5-dihydroxy-2,3-pentanedione -> (2R,4S)-2-methyl-2,4-dihydroxydihydrofuran-3-one | cytosol | - | none (spontaneous) | -
(2R,4S)-2-methyl-2,3,3,4-tetrahydroxytetrahydrofuran synthesis (spontaneous) | H2O + (2R,4S)-2-methyl-2,4-dihydroxydihydrofuran-3-one -> (2R,4S)-2-methyl-2,3,3,4-tetrahydroxytetrahydrofuran | cytosol | - | none (spontaneous) | -
Homoserine O-succinyltransferase | L-Homoserine + Succinyl-CoA -> CoA + O-Succinyl-L-homoserine | cytosol | 2.3.1.46 | k141_67_15 | -
O succinylhomoserine lyase  elimination   reversible | H2O + O-Succinyl-L-homoserine -> 2-Oxobutanoate + H+ + Ammonium + Succinate | cytosol | 2.5.1.48, 4.2.99.9 | k141_122_119 or k141_9_43 | -
L-methionine-S-oxide reductase | L-Methionine Sulfoxide + Reduced thioredoxin -> H2O + L-Methionine + Oxidized thioredoxin | cytosol | 1.8.4.13, 1.8.4.14 | k141_233_31 or (k141_119_138 and k141_277_63) or (k141_119_138 and k141_44_16) or (k141_119_138 and k141_88_16) or (k141_119_180 and k141_277_63) or (k141_119_180 and k141_88_16) or (k141_233_31 and k141_277_63) or (k141_233_31 and k141_44_16) or (k141_233_31 and k141_88_16) | -
L-methionine-R-sulfoxide reductase | L-methionine-R-sulfoxide + Reduced thioredoxin -> H2O + L-Methionine + Oxidized thioredoxin | cytosol | 1.8.4.14 | k141_119_86 or k141_233_31 or k141_277_63 or k141_88_16 or (k141_119_138 and k141_277_63) or (k141_119_138 and k141_44_16) or (k141_119_138 and k141_88_16) or (k141_119_86 and k141_277_63) or (k141_119_86 and k141_88_16) or (k141_233_31 and k141_277_63) or (k141_233_31 and k141_44_16) or (k141_233_31 and k141_88_16) | -

Genes: k141_28_26, k141_28_27, k141_259_12, k141_120_20, k141_9_43, k141_243_25, k141_178_27, k141_85_19, k141_122_119, k141_240_75, k141_271_60, k141_149_64, k141_283_30, k141_67_10, k141_67_15, k141_124_21, k141_12_15, k141_189_52, k141_88_61, k141_233_31, k141_119_138, k141_277_63, k141_44_16, k141_88_16, k141_119_180, k141_119_86, k141_277_32, k141_113_9, k141_113_8, k141_71_31